Reactions with no subsystem in an organism or community that the file does not name (part 8 of 50)
Subsystem of ViNE_precursor (diCenzo-GC/ViNE_Reconstruction), a genome-scale metabolic model of an organism or community that the file does not name. It holds 8748 reactions and 7012 genes.

- BacteroidIId_cpd00080 + BacteroidIId_cpdPG20 ⇌ BacteroidIId_cpd00067 + BacteroidIId_cpd00046 + BacteroidIId_cpdPG21 in the cytosol. Phosphatidylglycerol synthase (C34:1), encoded by BacteroidIId_smc00601.
- BacteroidIId_cpd00080 + BacteroidIId_cpdPG24 ⇌ BacteroidIId_cpd00067 + BacteroidIId_cpd00046 + BacteroidIId_cpdPG25 in the cytosol. Phosphatidylglycerol synthase (C34:1 2), encoded by BacteroidIId_smc00601.
- BacteroidIId_cpd00080 + BacteroidIId_cpdPG36 ⇌ BacteroidIId_cpd00067 + BacteroidIId_cpd00046 + BacteroidIId_cpdPG37 in the cytosol. Phosphatidylglycerol synthase (C36:2), encoded by BacteroidIId_smc00601.
- BacteroidIId_cpd08288 ⇌ BacteroidIId_cpd00046 + BacteroidIId_cpd08301 in the cytosol. MECDP-synthase, encoded by BacteroidIId_smc01040.
- BacteroidIId_cpdPG16 + BacteroidIId_cpd00098 ⇌ BacteroidIId_cpd00067 + BacteroidIId_cpd00046 + BacteroidIId_cpdPC1 in the cytosol. Phosphatidylcholine synthase (34:2), encoded by BacteroidIId_smc00247.
- BacteroidIId_cpdPG20 + BacteroidIId_cpd00098 ⇌ BacteroidIId_cpd00067 + BacteroidIId_cpd00046 + BacteroidIId_cpdPC2 in the cytosol. Phosphatidylcholine synthase (34:1), encoded by BacteroidIId_smc00247.
- BacteroidIId_cpdPG36 + BacteroidIId_cpd00098 ⇌ BacteroidIId_cpd00067 + BacteroidIId_cpd00046 + BacteroidIId_cpdPC6 in the cytosol. Phosphatidylcholine synthase (36:2), encoded by BacteroidIId_smc00247.
- BacteroidIId_cpd00001 + BacteroidIId_cpd00046 → BacteroidIId_cpd00009 + BacteroidIId_cpd00367 in the cytosol. Cytidine 5 monophosphate phosphohydrolase, encoded by BacteroidIId_smc04018 and BacteroidIId_smc02063.
- BacteroidIId_cpd00067 + BacteroidIId_cpd00001 + BacteroidIId_cpd00367 → BacteroidIId_cpd00013 + BacteroidIId_cpd00249 in the cytosol. Cytidine aminohydrolase, encoded by BacteroidIId_smc04124.
- BacteroidIId_cpd00067 + BacteroidIId_cpd00081 + BacteroidIId_cpd00026 ⇌ BacteroidIId_cpd00001 + BacteroidIId_cpd08358 in the cytosol. UDP-sulfoguinovose synthase, encoded by BacteroidIId_smc03961.
- 100 BacteroidIId_cpd00001 + 100 BacteroidIId_cpd00002 + 31.05 BacteroidIId_cpd00241 + 18.95 BacteroidIId_cpd00115 + 31.05 BacteroidIId_cpd00356 + 18.95 BacteroidIId_cpd00357 → 100 BacteroidIId_cpd00067 + 100 BacteroidIId_cpd00009 + 100 BacteroidIId_cpd00008 + 100 BacteroidIId_cpd00012 + BacteroidIId_cpd11461 in the cytosol. DNA synthesis and partitioning, encoded by (BacteroidIId_smc02789) and BacteroidIId_smc01375 and BacteroidIId_smc02905 and BacteroidIId_smc01190 and BacteroidIId_smc00415 and BacteroidIId_smc00586 and BacteroidIId_smc02802 and BacteroidIId_smc00561 and BacteroidIId_smc01567 and BacteroidIId_smc02857 and BacteroidIId_smc01142 and BacteroidIId_smc01233 and (BacteroidIId_smc00018 or BacteroidIId_smc02327 or BacteroidIId_smc00867) and (BacteroidIId_smc02850) and BacteroidIId_smc01878 and BacteroidIId_smc01231 and BacteroidIId_smc02782 and BacteroidIId_smc01761 and BacteroidIId_smc01018 and BacteroidIId_smc01364 and BacteroidIId_smc00617 and BacteroidIId_smc01167 and BacteroidIId_smc02496 and BacteroidIId_smc02800 and BacteroidIId_smc02801.
- BacteroidIId_cpd08358 + BacteroidIId_cpdSL1 ⇌ BacteroidIId_cpd00067 + BacteroidIId_cpd00014 + BacteroidIId_cpdSL2 in the cytosol. Sulfoquinovosyldiacylglycerol lipid biosynthesis (32:1), encoded by BacteroidIId_smc04081 and BacteroidIId_smc03963.
- BacteroidIId_cpd08358 + BacteroidIId_cpdSL3 ⇌ BacteroidIId_cpd00067 + BacteroidIId_cpd00014 + BacteroidIId_cpdSL4 in the cytosol. Sulfoquinovosyldiacylglycerol  biosynthesis (32:0), encoded by BacteroidIId_smc04081 and BacteroidIId_smc03963.
- BacteroidIId_cpd08358 + BacteroidIId_cpdSL5 ⇌ BacteroidIId_cpd00067 + BacteroidIId_cpd00014 + BacteroidIId_cpdSL6 in the cytosol. Sulfoquinovosyldiacylglycerol  biosynthesis (34:2), encoded by BacteroidIId_smc04081 and BacteroidIId_smc03963.
- BacteroidIId_cpd08358 + BacteroidIId_cpdSL7 ⇌ BacteroidIId_cpd00067 + BacteroidIId_cpd00014 + BacteroidIId_cpdSL8 in the cytosol. Sulfoquinovosyldiacylglycerol  biosynthesis (34:1), encoded by BacteroidIId_smc04081 and BacteroidIId_smc03963.
- BacteroidIId_cpd08358 + BacteroidIId_cpdSL9 ⇌ BacteroidIId_cpd00067 + BacteroidIId_cpd00014 + BacteroidIId_cpdSL10 in the cytosol. Sulfoquinovosyldiacylglycerol  biosynthesis (34:1 2), encoded by BacteroidIId_smc04081 and BacteroidIId_smc03963.
- BacteroidIId_cpd08358 + BacteroidIId_cpdSL15 ⇌ BacteroidIId_cpd00067 + BacteroidIId_cpd00014 + BacteroidIId_cpdSL16 in the cytosol. Sulfoquinovosyldiacylglycerol  biosynthesis (35:2), encoded by BacteroidIId_smc04081 and BacteroidIId_smc03963.
- BacteroidIId_cpd08358 + BacteroidIId_cpdSL18 ⇌ BacteroidIId_cpd00067 + BacteroidIId_cpd00014 + BacteroidIId_cpdSL19 in the cytosol. Sulfoquinovosyldiacylglycerol  biosynthesis (36:2), encoded by BacteroidIId_smc04081 and BacteroidIId_smc03963.
- BacteroidIId_cpd08358 + BacteroidIId_cpdSL23 ⇌ BacteroidIId_cpd00067 + BacteroidIId_cpd00014 + BacteroidIId_cpdSL24 in the cytosol. Sulfoquinovosyldiacylglycerol  biosynthesis (36:1), encoded by BacteroidIId_smc04081 and BacteroidIId_smc03963.
- BacteroidIId_cpd00037 + BacteroidIId_cpd03494 ⇌ BacteroidIId_cpd00067 + BacteroidIId_cpd00014 + BacteroidIId_cpd03495 in the cytosol. UDP-diphospho-muramoylpentapeptide beta-N-acetylglucosaminyltransferase, encoded by BacteroidIId_smc01866.
- BacteroidIId_cpd02835 + BacteroidIId_cpd02930 ⇌ BacteroidIId_cpd00067 + BacteroidIId_cpd00014 + BacteroidIId_cpd03002 in the cytosol. Lipid-A-disaccharide synthase, encoded by BacteroidIId_smc02089.
- BacteroidIId_cpd00026 + BacteroidIId_cpd02745 ⇌ BacteroidIId_cpd00067 + BacteroidIId_cpd00014 + BacteroidIId_cpdEPSi2 in the cytosol. EPSI Glucosyltransferase 1, encoded by BacteroidIId_smb20957.
- BacteroidIId_cpd00026 + BacteroidIId_cpdEPSi2 ⇌ BacteroidIId_cpd00067 + BacteroidIId_cpd00014 + BacteroidIId_cpdEPSi3 in the cytosol. EPSI Glucosyltransferase 2, encoded by BacteroidIId_smb20956.
- BacteroidIId_cpd00026 + BacteroidIId_cpdEPSi4 ⇌ BacteroidIId_cpd00067 + BacteroidIId_cpd00014 + BacteroidIId_cpdEPSi5 in the cytosol. EPSI Glucosyltransferase 3, encoded by BacteroidIId_smb20958.
- BacteroidIId_cpd00026 + BacteroidIId_cpdEPSi5 ⇌ BacteroidIId_cpd00067 + BacteroidIId_cpd00014 + BacteroidIId_cpdEPSi6 in the cytosol. EPSI Glucosyltransferase 4, encoded by BacteroidIId_smb20959.
- BacteroidIId_cpd00026 + BacteroidIId_cpdEPSi6 ⇌ BacteroidIId_cpd00067 + BacteroidIId_cpd00014 + BacteroidIId_cpdEPSi7 in the cytosol. EPSI Glucosyltransferase 5, encoded by BacteroidIId_smb20948.
- BacteroidIId_cpd00026 + BacteroidIId_cpdEPSi7 ⇌ BacteroidIId_cpd00067 + BacteroidIId_cpd00014 + BacteroidIId_cpdEPSi8 in the cytosol. EPSI Glucosyltransferase 6, encoded by BacteroidIId_smb21690.
- BacteroidIId_cpd00026 + BacteroidIId_cpdEPSi9 ⇌ BacteroidIId_cpd00067 + BacteroidIId_cpd00014 + BacteroidIId_cpdEPSi10 in the cytosol. EPSI Glucosyltransferase 7, encoded by BacteroidIId_Unknown_6.
- BacteroidIId_cpd00043 + BacteroidIId_cpdEPSIIn_1 ⇌ BacteroidIId_cpd00067 + BacteroidIId_cpd00014 + BacteroidIId_cpdEPSIIi1 in the cytosol. EPSII Galactosyltransferase, encoded by BacteroidIId_smb21320 and BacteroidIId_smb21313.
- BacteroidIId_cpd00026 + BacteroidIId_cpdEPSIIi1 ⇌ BacteroidIId_cpd00067 + BacteroidIId_cpd00014 + BacteroidIId_cpdEPSIIi2 in the cytosol. EPSII Glucosyltransferase, encoded by BacteroidIId_smb21320 and BacteroidIId_smb21318 and BacteroidIId_smb21311 and BacteroidIId_smb21308.
- 2 BacteroidIId_cpd00037 ⇌ 2 BacteroidIId_cpd00067 + 2 BacteroidIId_cpd00014 + BacteroidIId_cpdNFIM2 in the cytosol. N-acetylglucosaminyltransferase  disaccharide, encoded by BacteroidIId_sma0866.
- BacteroidIId_cpd00037 + BacteroidIId_cpdNFIM2 ⇌ BacteroidIId_cpd00067 + BacteroidIId_cpd00014 + BacteroidIId_cpdNFIM3 in the cytosol. N-acetylglucosaminyltransferase  trisaccharide, encoded by BacteroidIId_sma0866.
- BacteroidIId_cpd00037 + BacteroidIId_cpdNFIM3 ⇌ BacteroidIId_cpd00067 + BacteroidIId_cpd00014 + BacteroidIId_cpdNFIM4 in the cytosol. N-acetylglucosaminyltransferase  tetrasaccharide, encoded by BacteroidIId_sma0866.
- BacteroidIId_cpd00079 + BacteroidIId_cpd00026 ⇌ BacteroidIId_cpd00067 + BacteroidIId_cpd00014 + BacteroidIId_cpd00523 in the cytosol. UDPglucose D glucose 6 phosphate 1 alpha D glucosyltransferase, encoded by BacteroidIId_sma0233.
- BacteroidIId_cpd00067 + BacteroidIId_cpd11421 + BacteroidIId_cpd00014 → BacteroidIId_cpd00001 + BacteroidIId_cpd11420 + BacteroidIId_cpd00978 in the cytosol. Ribonucleotide reductase: UDP, encoded by BacteroidIId_smc01237.
- 100 BacteroidIId_cpd00001 + 121.91 BacteroidIId_cpd00002 + 28.09 BacteroidIId_cpd00038 + 21.91 BacteroidIId_cpd00062 + 28.09 BacteroidIId_cpd00052 → 100 BacteroidIId_cpd00067 + 100 BacteroidIId_cpd00009 + 100 BacteroidIId_cpd00008 + 100 BacteroidIId_cpd00012 + BacteroidIId_cpd11613 in the cytosol. RNA transcription, encoded by BacteroidIId_smc01285 and BacteroidIId_smc01317 and BacteroidIId_smc01316 and BacteroidIId_smc02408 and BacteroidIId_smc01563 and (BacteroidIId_smc01218 or BacteroidIId_sma0149) and BacteroidIId_smc02912 and BacteroidIId_smc01778 and BacteroidIId_smc01322 and BacteroidIId_smc02796 and BacteroidIId_smc02700.
- BacteroidIId_cpd03495 + BacteroidIId_cpd15666 ⇌ BacteroidIId_cpd00067 + BacteroidIId_cpd02229 + BacteroidIId_cpd15665 in the cytosol. Peptidoglycan subunit flippase and addition, encoded by BacteroidIId_smc01334 and BacteroidIId_smc01123.
- 2 BacteroidIId_cpd00067 + BacteroidIId_cpd00001 + BacteroidIId_cpd01720 → BacteroidIId_cpd00011 + BacteroidIId_cpd00013 + BacteroidIId_cpd00085 in the cytosol. 3-ureidopropanoate amidohydrolase, encoded by BacteroidIId_smc01820.
- BacteroidIId_cpd00002 + BacteroidIId_cpd00085 + BacteroidIId_cpd00408 → BacteroidIId_cpd00067 + BacteroidIId_cpd00012 + BacteroidIId_cpd00018 + BacteroidIId_cpd00644 in the cytosol. Pantoate--beta-alanine ligase, encoded by BacteroidIId_smc01880.
- BacteroidIId_cpd00067 + BacteroidIId_cpd00041 → BacteroidIId_cpd00011 + BacteroidIId_cpd00085 in the cytosol. L-Aspartate 1-carboxy-lyase, encoded by BacteroidIId_Unknown_7.
- BacteroidIId_cpd00035 + BacteroidIId_cpd00191 ⇌ BacteroidIId_cpd00020 + BacteroidIId_cpd00085 in the cytosol. L Alanine 3 oxopropanoate aminotransferase, encoded by BacteroidIId_smc04388 or BacteroidIId_smc01534.
- BacteroidIId_cpd00040 + BacteroidIId_cpd00035 ⇌ BacteroidIId_cpd00020 + BacteroidIId_cpd00033 in the cytosol. L-alanine--glyoxylate aminotransferase, encoded by BacteroidIId_sma1495.
- BacteroidIId_cpd00945 ⇌ BacteroidIId_cpd00020 + BacteroidIId_cpd00102 in the cytosol. 2-dehydro-3-deoxy-6-phosphogalactonate aldolase, encoded by BacteroidIId_smc00882.
- BacteroidIId_cpd00020 + BacteroidIId_cpd00281 ⇌ BacteroidIId_cpd00035 + BacteroidIId_cpd00199 in the cytosol. 4 Aminobutanoate -- pyruvate aminotransferase, encoded by BacteroidIId_smc04388 or BacteroidIId_smc01534.
- BacteroidIId_cpd00035 ⇌ BacteroidIId_cpd00117 in the cytosol. L-alanine racemase, encoded by BacteroidIId_smc00557.
- BacteroidIId_cpd00002 + 2 BacteroidIId_cpd00117 → BacteroidIId_cpd00067 + BacteroidIId_cpd00009 + BacteroidIId_cpd00008 + BacteroidIId_cpd00731 in the cytosol. D-alanine--D-alanine ligase, encoded by BacteroidIId_smc01871.
- BacteroidIId_cpd00067 + BacteroidIId_cpd02666 → BacteroidIId_cpd00011 + BacteroidIId_cpd00834 in the cytosol. Phosphopantothenoylcysteine decarboxylase, encoded by BacteroidIId_smc01161.
- 2 BacteroidIId_cpd00067 + BacteroidIId_cpd00103 + BacteroidIId_cpd02333 → BacteroidIId_cpd00011 + BacteroidIId_cpd00012 + BacteroidIId_cpd00873 in the cytosol. Nicotinate-nucleotide pyrophosphorylase, encoded by BacteroidIId_smc02598.
- BacteroidIId_cpd00873 + BacteroidIId_cpd01997 ⇌ BacteroidIId_cpd00067 + BacteroidIId_cpd00218 + BacteroidIId_cpd02904 in the cytosol. Nicotinate-nucleotide---dimethylbenzimidazole phosphoribosyltransferase, encoded by BacteroidIId_smc04214.
- BacteroidIId_cpd00001 + BacteroidIId_cpd00347 ⇌ BacteroidIId_cpd00067 + BacteroidIId_cpd00201 in the cytosol. 5 10-Methenyltetrahydrofolate-5 hydrolasede, encoded by BacteroidIId_smc03059 or BacteroidIId_smc02604.
- BacteroidIId_cpd00067 + BacteroidIId_cpd00001 + BacteroidIId_cpd00957 → BacteroidIId_cpd00013 + BacteroidIId_cpd00931 in the cytosol. Diaminohydroxyphosphoribosylaminopyrimidine deaminase, encoded by BacteroidIId_smc01772.
- BacteroidIId_cpd00067 + 2 BacteroidIId_cpd02656 → BacteroidIId_cpd02882 + BacteroidIId_cpd00220 in the cytosol. Riboflavin synthase, encoded by BacteroidIId_smc01773.
- BacteroidIId_cpd00067 + BacteroidIId_cpd00002 + BacteroidIId_cpd00050 → BacteroidIId_cpd00015 + BacteroidIId_cpd00012 in the cytosol. FMN adenylyltransferase, encoded by BacteroidIId_smc00909.
- BacteroidIId_cpd00015 + BacteroidIId_cpd00129 → BacteroidIId_cpd00982 + BacteroidIId_cpd02431 in the cytosol. Proline dehydrogenase, encoded by BacteroidIId_smc02181.
- BacteroidIId_cpd00982 + BacteroidIId_cpd15560 → BacteroidIId_cpd00067 + BacteroidIId_cpd00015 + BacteroidIId_cpd15561 in the cytosol. FADH2 dependent ubiquinone reduction, no gene assigned.
- BacteroidIId_cpd00982 + BacteroidIId_cpd01966 ⇌ BacteroidIId_cpd00067 + BacteroidIId_cpd00015 + BacteroidIId_cpd01882 in the cytosol. Isovaleryl-CoA dehydrogenase, encoded by BacteroidIId_smb21121.
- BacteroidIId_cpd00067 + BacteroidIId_cpd00015 + BacteroidIId_cpd00134 ⇌ BacteroidIId_cpd00982 + BacteroidIId_cpd03126 in the cytosol. Hexadecanoyl-CoA dehydrogenase, encoded by BacteroidIId_smc02229.
- BacteroidIId_cpd00982 + BacteroidIId_cpd02187 → BacteroidIId_cpd00067 + BacteroidIId_cpd00015 + BacteroidIId_cpd00481 in the cytosol. Isobutyryl-CoA dehydrogenase, encoded by BacteroidIId_smb20753.
- BacteroidIId_cpd00067 + BacteroidIId_cpd00015 + BacteroidIId_cpd01695 ⇌ BacteroidIId_cpd00982 + BacteroidIId_cpd03127 in the cytosol. Tetradecanoyl-CoA dehydrogenase, encoded by BacteroidIId_smc02229.
- BacteroidIId_cpd00982 + BacteroidIId_cpd02125 → BacteroidIId_cpd00067 + BacteroidIId_cpd00015 + BacteroidIId_cpd00760 in the cytosol. 2-methyl-butanoyl-CoA dehydrogenase, encoded by BacteroidIId_smb20753.
- BacteroidIId_cpd00067 + BacteroidIId_cpd00015 + BacteroidIId_cpd01260 ⇌ BacteroidIId_cpd00982 + BacteroidIId_cpd02060 in the cytosol. Dodecanoyl-CoA dehydrogenase, encoded by BacteroidIId_smc02229.
- BacteroidIId_cpd00067 [cytosol] + BacteroidIId_cpd00982 [cytosol] + BacteroidIId_cpd00209 [cytosol] → BacteroidIId_cpd00001 [cytosol] + BacteroidIId_cpd00015 [cytosol] + 2 BacteroidIId_cpd00067 [compartment p] + BacteroidIId_cpd00075 [cytosol]. Nitrate reductase cytoplasm, encoded by BacteroidIId_smb20986.
- BacteroidIId_cpd11478 ⇌ BacteroidIId_cpd00001 + BacteroidIId_cpd11465 in the cytosol. (R)-3-hydroxy-butanoyl-ACP dehydratase, encoded by BacteroidIId_smc02092.
- BacteroidIId_cpd11479 ⇌ BacteroidIId_cpd00001 + BacteroidIId_cpd11473 in the cytosol. (R)-3-hydroxy-hexanoyl-ACP dehydratase, encoded by BacteroidIId_smc02092 or BacteroidIId_smc00328.
- BacteroidIId_cpd11483 ⇌ BacteroidIId_cpd00001 + BacteroidIId_cpd11471 in the cytosol. (R)-3-hydroxy-octanoyl-ACP dehydratase, encoded by BacteroidIId_smc02092 or BacteroidIId_smc00328.
- BacteroidIId_cpd11482 ⇌ BacteroidIId_cpd00001 + BacteroidIId_cpd11475 in the cytosol. (R)-3-hydroxy-decanoyl-ACP dehydratase, encoded by BacteroidIId_smc02092 or BacteroidIId_smc00328.
- BacteroidIId_cpd11480 ⇌ BacteroidIId_cpd00001 + BacteroidIId_cpd11469 in the cytosol. (R)-3-hydroxy-dodecanoyl-ACP dehydratase, encoded by BacteroidIId_smc02092 or BacteroidIId_smc00328.
- BacteroidIId_cpd11484 ⇌ BacteroidIId_cpd00001 + BacteroidIId_cpd11467 in the cytosol. (R)-3-hydroxy-tetradecanoyl-ACP dehydratase, encoded by BacteroidIId_smc02092 or BacteroidIId_smc00328.
- BacteroidIId_cpd11481 ⇌ BacteroidIId_cpd00001 + BacteroidIId_cpd11477 in the cytosol. (R)-3-hydroxy-hexadecanoyl-ACP dehydratase, encoded by BacteroidIId_smc02092 or BacteroidIId_smc00328.
- BacteroidIId_cpd11571 ⇌ BacteroidIId_cpd00001 + BacteroidIId_cpd11572 in the cytosol. (R)-3-hydroxy-octadecanoyl-ACP dehydratase, encoded by BacteroidIId_smc02092 or BacteroidIId_smc00328.
- BacteroidIId_cpdUS2 ⇌ BacteroidIId_cpd00001 + BacteroidIId_cpdUS3 in the cytosol. 3-hydroxy-cis-delta-5-dodecenoyl-ACP dehydratase, encoded by BacteroidIId_smc02092.
- BacteroidIId_cpdUS6 ⇌ BacteroidIId_cpd00001 + BacteroidIId_cpdUS7 in the cytosol. 3-oxo-cis-delta-7-tetradecenoyl-ACP dehydratase, encoded by BacteroidIId_smc02092.
- BacteroidIId_cpdUS10 ⇌ BacteroidIId_cpd00001 + BacteroidIId_cpdUS11 in the cytosol. 3-hydroxy-cis-delta-9-hexadecenoyl-ACP dehydratase, encoded by BacteroidIId_smc02092.
- BacteroidIId_cpdUS14 ⇌ BacteroidIId_cpd00001 + BacteroidIId_cpdUS15 in the cytosol. 3-hydroxy-cis-vaccenoyl-ACP dehydratase, encoded by BacteroidIId_smc02092.
- BacteroidIId_cpd11478a ⇌ BacteroidIId_cpd00001 + BacteroidIId_cpd11465a in the cytosol. (R)-3-hydroxy-butanoyl-ACP dehydratase VLCFA, encoded by BacteroidIId_smc04277 or BacteroidIId_smc02092.
- BacteroidIId_cpd11479a ⇌ BacteroidIId_cpd00001 + BacteroidIId_cpd11473a in the cytosol. (R)-3-hydroxy-hexanoyl-ACP dehydratase VLCFA, encoded by BacteroidIId_smc04277 or BacteroidIId_smc02092.
- BacteroidIId_cpd11483a ⇌ BacteroidIId_cpd00001 + BacteroidIId_cpd11471a in the cytosol. (R)-3-hydroxy-octanoyl-ACP dehydratase VLCFA, encoded by BacteroidIId_smc04277 or BacteroidIId_smc02092.
- BacteroidIId_cpd11482a ⇌ BacteroidIId_cpd00001 + BacteroidIId_cpd11475a in the cytosol. (R)-3-hydroxy-decanoyl-ACP dehydratase VLCFA, encoded by BacteroidIId_smc04277 or BacteroidIId_smc02092.
- BacteroidIId_cpd11480a ⇌ BacteroidIId_cpd00001 + BacteroidIId_cpd11469a in the cytosol. (R)-3-hydroxy-dodecanoyl-ACP dehydratase VLCFA, encoded by BacteroidIId_smc04277 or BacteroidIId_smc02092.
- BacteroidIId_cpd11484a ⇌ BacteroidIId_cpd00001 + BacteroidIId_cpd11467a in the cytosol. (R)-3-hydroxy-tetradecanoyl-ACP dehydratase VLCFA, encoded by BacteroidIId_smc04277 or BacteroidIId_smc02092.
- BacteroidIId_cpd11481a ⇌ BacteroidIId_cpd00001 + BacteroidIId_cpd11477a in the cytosol. (R)-3-hydroxy-hexadecanoyl-ACP dehydratase VLCFA, encoded by BacteroidIId_smc04277 or BacteroidIId_smc02092.
- BacteroidIId_cpd11571a ⇌ BacteroidIId_cpd00001 + BacteroidIId_cpd11572a in the cytosol. (R)-3-hydroxy-octadecanoyl-ACP dehydratase VLCFA, encoded by BacteroidIId_smc04277 or BacteroidIId_smc02092.
- BacteroidIId_cpdVLCFA2 ⇌ BacteroidIId_cpd00001 + BacteroidIId_cpdVLCFA3 in the cytosol. (R)-3-hydroxy-C20-ACP dehydratase VLCFA, encoded by BacteroidIId_smc04277 or BacteroidIId_smc02092.
- BacteroidIId_cpdVLCFA6 ⇌ BacteroidIId_cpd00001 + BacteroidIId_cpdVLCFA7 in the cytosol. (R)-3-hydroxy-C22-ACP dehydratase VLCFA, encoded by BacteroidIId_smc04277 or BacteroidIId_smc02092.
- BacteroidIId_cpdVLCFA10 ⇌ BacteroidIId_cpd00001 + BacteroidIId_cpdVLCFA11 in the cytosol. (R)-3-hydroxy-C24-ACP dehydratase VLCFA, encoded by BacteroidIId_smc04277 or BacteroidIId_smc02092.
- BacteroidIId_cpdVLCFA14 ⇌ BacteroidIId_cpd00001 + BacteroidIId_cpdVLCFA15 in the cytosol. (R)-3-hydroxy-C26-ACP dehydratase VLCFA, encoded by BacteroidIId_smc04277 or BacteroidIId_smc02092.
- BacteroidIId_cpd00001 + BacteroidIId_cpdPG5 → BacteroidIId_cpd00067 + BacteroidIId_cpd00009 + BacteroidIId_cpdPG6 in the cytosol. Phosphatidylglycerol phosphatase (C32:1), encoded by BacteroidIId_smc04406.
- BacteroidIId_cpd00067 + BacteroidIId_cpd00078 + BacteroidIId_cpd00033 → BacteroidIId_cpd00011 + BacteroidIId_cpd00010 + BacteroidIId_cpd00338 in the cytosol. 5-aminolevulinate synthase, encoded by BacteroidIId_smc03104.
- 2 BacteroidIId_cpd00338 → BacteroidIId_cpd00067 + 2 BacteroidIId_cpd00001 + BacteroidIId_cpd00689 in the cytosol. Delta-aminolevulinic acid dehydratase, encoded by BacteroidIId_smc01766.
- BacteroidIId_cpd00001 + BacteroidIId_cpdPG11 → BacteroidIId_cpd00067 + BacteroidIId_cpd00009 + BacteroidIId_cpdPG12 in the cytosol. Phosphatidylglycerol phosphatase (C32:0), encoded by BacteroidIId_smc04406.
- BacteroidIId_cpd01476 + BacteroidIId_cpd10515 ⇌ 2 BacteroidIId_cpd00067 + BacteroidIId_cpd00028 in the cytosol. Protoporphyrin ferrochelatase, encoded by BacteroidIId_smc04019.
- BacteroidIId_cpd00067 + BacteroidIId_cpd08928 → BacteroidIId_cpd00011 + BacteroidIId_cpd02547 in the cytosol. Threonine-phosphate decarboxylase, encoded by BacteroidIId_smc04281.
- 2 BacteroidIId_cpd00067 + BacteroidIId_cpd03835 ⇌ BacteroidIId_cpd03832 in the cytosol. Precorrin-8X methylmutase, encoded by BacteroidIId_smc03192.
- BacteroidIId_cpd01270 + 2 BacteroidIId_cpd03914 ⇌ 3 BacteroidIId_cpd00067 + BacteroidIId_cpd00050 + 2 BacteroidIId_cpd03915 in the cytosol. Cob(II)yrinic acid a,c-diamide reductase, encoded by BacteroidIId_BacteroidIId_Unknown_15.
- BacteroidIId_cpd00067 + BacteroidIId_cpd03443 → BacteroidIId_cpd00011 + BacteroidIId_cpd03444 in the cytosol. 3-octaprenyl-4-hydroxybenzoate carboxy-lyase, encoded by BacteroidIId_smb20135.
- 4 BacteroidIId_cpd00067 + BacteroidIId_cpd00007 + 4 BacteroidIId_cpd00110 → 2 BacteroidIId_cpd00001 + 4 BacteroidIId_cpd00109 in the cytosol. Cytochrome C oxidase, encoded by ((BacteroidIId_smc00009 and BacteroidIId_smc00010 and BacteroidIId_smc00013) or (BacteroidIId_smc01982 and BacteroidIId_smc01983 and BacteroidIId_smc01984 and BacteroidIId_smc01985) or (BacteroidIId_sma0765 and BacteroidIId_sma0766 and BacteroidIId_sma0769 and BacteroidIId_sma0767) or (BacteroidIId_sma1220 and BacteroidIId_sma1216 and BacteroidIId_sma1213 and BacteroidIId_sma1214)) and ((BacteroidIId_smc02361 and BacteroidIId_smc02362 and BacteroidIId_smc02363 and BacteroidIId_smc02364) and (BacteroidIId_smc03847 and BacteroidIId_smc03848 and BacteroidIId_smc03849 and BacteroidIId_smc03850) and BacteroidIId_smc00012 and BacteroidIId_smc03851 and BacteroidIId_smc00248 and BacteroidIId_smc00085 and BacteroidIId_smc01471).
- BacteroidIId_cpd00001 + BacteroidIId_cpdPG17 → BacteroidIId_cpd00067 + BacteroidIId_cpd00009 + BacteroidIId_cpdPG18 in the cytosol. Phosphatidylglycerol phosphatase (C34:2), encoded by BacteroidIId_smc04406.
- BacteroidIId_cpd00067 + BacteroidIId_cpd04539 → BacteroidIId_cpd00011 + BacteroidIId_cpd08449 in the cytosol. 4-hydroxythreonine-4-phosphate dehydrogenase   spontaneous, encoded by BacteroidIId_Spontaneous_3.
- BacteroidIId_cpd00006 + 2 BacteroidIId_cpd00042 ⇌ BacteroidIId_cpd00005 + BacteroidIId_cpd00067 + BacteroidIId_cpd00111 in the cytosol. Glutathione reductase, encoded by BacteroidIId_smc00154.
- BacteroidIId_cpd00005 + BacteroidIId_cpd00007 + BacteroidIId_cpd03448 → BacteroidIId_cpd00006 + BacteroidIId_cpd00001 + BacteroidIId_cpd03449 in the cytosol. 2 Octaprenyl 3 methyl 6 methoxy 1 4 benzoquinone NADPH2 oxygen, encoded by BacteroidIId_smc00316.
- BacteroidIId_cpd00001 + BacteroidIId_cpdPG21 → BacteroidIId_cpd00067 + BacteroidIId_cpd00009 + BacteroidIId_cpdPG22 in the cytosol. Phosphatidylglycerol phosphatase (C34:1), encoded by BacteroidIId_smc04406.
- BacteroidIId_cpd00067 [cytosol] + BacteroidIId_cpd00971 [extracellular space] → BacteroidIId_cpd00067 [compartment p] + BacteroidIId_cpd00971 [cytosol]. Na (sodium) transport via proton antiport, encoded by BacteroidIId_smc00051 and BacteroidIId_smc00052 and BacteroidIId_smc00053 and BacteroidIId_smc00054 and BacteroidIId_smc00055 and BacteroidIId_smc00056 and BacteroidIId_smc00057.
- BacteroidIId_cpd00067 [compartment p] + BacteroidIId_cpd00009 [extracellular space] + 0.5 BacteroidIId_cpd00063 [extracellular space] + 0.5 BacteroidIId_cpd00254 [extracellular space] → BacteroidIId_cpd00067 [cytosol] + BacteroidIId_cpd00009 [cytosol] + 0.5 BacteroidIId_cpd00063 [cytosol] + 0.5 BacteroidIId_cpd00254 [cytosol]. PO4 (phosphate) transport via proton symport, encoded by BacteroidIId_smc02861 and BacteroidIId_smc02862.
- BacteroidIId_cpd00067 [compartment p] + BacteroidIId_cpd00063 [cytosol] → BacteroidIId_cpd00067 [cytosol] + BacteroidIId_cpd00063 [extracellular space]. Ca2 (calcium) transport via proton antiport, encoded by BacteroidIId_smc02224.
- 0.25 NoduleIId_ATP [C] + BacteroidIId_cpd00063 [extracellular space] → 0.25 NoduleIId_PROTON [C] + 0.25 NoduleIId_Pi [C] + 0.25 NoduleIId_ADP [C] + NoduleIId_CA+2 [C]. EXCT rev MNXM128, no gene assigned.
- 0.25 NoduleIId_ATP [C] + NoduleIId_CA+2 [C] → 0.25 NoduleIId_PROTON [C] + 0.25 NoduleIId_Pi [C] + 0.25 NoduleIId_ADP [C] + BacteroidIId_cpd00063 [extracellular space]. EXCT for MNXM128, no gene assigned.
- NoduleIId_PROTON [C] + NoduleIId_ARG [H] ⇌ NoduleIId_PROTON [H] + NoduleIId_ARG [C]. THC ARG, no gene assigned.
- NoduleIId_PROTON [C] + NoduleIId_ARG [M] ⇌ NoduleIId_ARG [C] + NoduleIId_PROTON [M]. TMC ARG, no gene assigned.
- NoduleIId_PROTON [C] + NoduleIId_ARG [M] + NoduleIId_L-CITRULLINE [C] ⇌ NoduleIId_ARG [C] + NoduleIId_PROTON [M] + NoduleIId_L-CITRULLINE [M]. TMC ARG CITRULLINE, no gene assigned.
- NoduleIId_PROTON [C] + NoduleIId_ARG [M] + NoduleIId_HIS [C] ⇌ NoduleIId_ARG [C] + NoduleIId_PROTON [M] + NoduleIId_HIS [M]. TMC ARG HIS, no gene assigned.
- NoduleIId_LYS [C] + NoduleIId_ARG [M] ⇌ NoduleIId_ARG [C] + NoduleIId_LYS [M]. TMC ARG LYS, no gene assigned.
- NoduleIId_ARG [M] + NoduleIId_L-ORNITHINE [C] ⇌ NoduleIId_ARG [C] + NoduleIId_L-ORNITHINE [M]. TMC ARG ORNITHINE, no gene assigned.
- 0.25 NoduleIId_ATP [C] + NoduleIId_ARG [C] → 0.25 NoduleIId_PROTON [C] + 0.25 NoduleIId_Pi [C] + 0.25 NoduleIId_ADP [C] + BacteroidIId_cpd00051 [extracellular space]. EXCT for MNXM70, no gene assigned.
- BacteroidIId_cpd00064 [cytosol] + BacteroidIId_cpd00051 [extracellular space] → BacteroidIId_cpd00051 [cytosol] + BacteroidIId_cpd00064 [extracellular space]. Arginine-ornithine antiporter, encoded by BacteroidIId_sma1667 or BacteroidIId_sma1668.
- BacteroidIId_cpd00001 + BacteroidIId_cpd00051 → BacteroidIId_cpd00274 + BacteroidIId_cpd00013 in the cytosol. L-arginine iminohydrolase, encoded by BacteroidIId_sma0693 or BacteroidIId_sma1670.
- BacteroidIId_cpd00001 + BacteroidIId_cpd00051 → BacteroidIId_cpd00064 + BacteroidIId_cpd00073 in the cytosol. L-arginine amidinohydrolase, encoded by BacteroidIId_smc03091 or BacteroidIId_sma1711.
- BacteroidIId_cpd00067 + BacteroidIId_cpd00064 → BacteroidIId_cpd00011 + BacteroidIId_cpd00118 in the cytosol. L-ornithine decarboxylase, encoded by BacteroidIId_sma0680 or BacteroidIId_smc02983.
- BacteroidIId_cpd00017 + BacteroidIId_cpd00118 → BacteroidIId_cpd00011 + BacteroidIId_cpd00264 + BacteroidIId_cpd00147 in the cytosol. Spermidine synthase, encoded by BacteroidIId_BacteroidIId_Unknown_34.
- 100 BacteroidIId_cpd00017 + BacteroidIId_cpd19004 ⇌ 100 BacteroidIId_cpd00147 + BacteroidIId_cpd19438 in the cytosol. S-adenosylmethionine-diacylglycerol 3-amino-3-carboxypropyl transferase, encoded by BacteroidIId_smc01848.
- 300 BacteroidIId_cpd00017 + BacteroidIId_cpd19438 ⇌ 300 BacteroidIId_cpd00019 + BacteroidIId_cpd19439 in the cytosol. S-adenosylmethionine-diacylgycerolhomoserine-N-methlytransferase, encoded by BacteroidIId_smc01847.
- BacteroidIId_cpd00001 + BacteroidIId_cpd00019 ⇌ BacteroidIId_cpd00135 + BacteroidIId_cpd00182 in the cytosol. S-adenosyl-homocysteine hydrolase, encoded by BacteroidIId_smc02755.
- BacteroidIId_cpd00001 + BacteroidIId_cpd00182 → BacteroidIId_cpd00105 + BacteroidIId_cpd00128 in the cytosol. Adenosine ribohydrolase, encoded by BacteroidIId_smc03175 or BacteroidIId_smc01105 or BacteroidIId_smb21277.
- BacteroidIId_cpd00067 + BacteroidIId_cpd00001 + BacteroidIId_cpd00182 → BacteroidIId_cpd00013 + BacteroidIId_cpd00246 in the cytosol. Adenosine aminohydrolase, encoded by BacteroidIId_smc04120.
- BacteroidIId_cpd00001 + BacteroidIId_cpd00246 → BacteroidIId_cpd00105 + BacteroidIId_cpd00226 in the cytosol. Inosine ribohydrolase, encoded by BacteroidIId_smc03175 or BacteroidIId_smc01105 or BacteroidIId_smb21277.
- BacteroidIId_cpd00001 + BacteroidIId_cpd00388 ⇌ BacteroidIId_cpd00073 + BacteroidIId_cpd00465 in the cytosol. Allantoate deaminase, encoded by BacteroidIId_smb21283.
- BacteroidIId_cpd00465 ⇌ BacteroidIId_cpd00040 + BacteroidIId_cpd00073 in the cytosol. (-)-Ureidoglycolate urea-lyase, encoded by BacteroidIId_smb20873 or BacteroidIId_smb20677.
- BacteroidIId_cpd00067 + 2 BacteroidIId_cpd00040 → BacteroidIId_cpd00011 + BacteroidIId_cpd00843 in the cytosol. Glyoxylate carboxy lyase dimerizing, encoded by BacteroidIId_smb20681.
- BacteroidIId_cpd00145 ⇌ BacteroidIId_cpd00843 in the cytosol. Hydroxypyruvate ketol isomerase, encoded by BacteroidIId_smb20669 or BacteroidIId_smb20680.
- BacteroidIId_cpd00003 + BacteroidIId_cpd00223 ⇌ BacteroidIId_cpd00067 + BacteroidIId_cpd00004 + BacteroidIId_cpd00843 in the cytosol. Glycerate NAD oxidoreductase, encoded by BacteroidIId_smc00133 or BacteroidIId_smc00274 or BacteroidIId_smb20668 or BacteroidIId_smb20679.
- BacteroidIId_cpd00003 + BacteroidIId_cpd03113 ⇌ BacteroidIId_cpd00067 + BacteroidIId_cpd00004 + BacteroidIId_cpd03114 in the cytosol. (S)-3-Hydroxyhexadecanoyl-CoA dehydrogenase, encoded by BacteroidIId_smc02227.
- BacteroidIId_cpd00003 + BacteroidIId_cpd03115 ⇌ BacteroidIId_cpd00067 + BacteroidIId_cpd00004 + BacteroidIId_cpd12689 in the cytosol. (S)-3-Hydroxytetradecanoyl-CoA dehydrogenase, encoded by BacteroidIId_smc02227.
- BacteroidIId_cpd00003 + BacteroidIId_cpd03116 ⇌ BacteroidIId_cpd00067 + BacteroidIId_cpd00004 + BacteroidIId_cpd03117 in the cytosol. (S)-3-Hydroxydodecanoyl-CoA dehydrogenase, encoded by BacteroidIId_smc02227.
- BacteroidIId_cpd00003 + BacteroidIId_cpd03118 ⇌ BacteroidIId_cpd00067 + BacteroidIId_cpd00004 + BacteroidIId_cpd03119 in the cytosol. (S)-3-Hydroxydecanoyl-CoA dehydrogenase, encoded by BacteroidIId_smc02227.
- BacteroidIId_cpd00003 + BacteroidIId_cpd03120 ⇌ BacteroidIId_cpd00067 + BacteroidIId_cpd00004 + BacteroidIId_cpd03121 in the cytosol. (S)-3-Hydroxyoctanoyl-CoA dehydrogenase, encoded by BacteroidIId_smc02227.
- BacteroidIId_cpd00003 + BacteroidIId_cpd03122 ⇌ BacteroidIId_cpd00067 + BacteroidIId_cpd00004 + BacteroidIId_cpd03123 in the cytosol. (S)-3-Hydroxyhexanoyl-CoA dehydrogenase, encoded by BacteroidIId_smc02227.
- BacteroidIId_cpd00003 + BacteroidIId_cpd00842 ⇌ BacteroidIId_cpd00067 + BacteroidIId_cpd00004 + BacteroidIId_cpd00279 in the cytosol. (S)-3-Hydroxybutanoyl-CoA dehydrogenase, encoded by BacteroidIId_smc02227.
- BacteroidIId_cpd00003 + BacteroidIId_cpd00098 ⇌ BacteroidIId_cpd00067 + BacteroidIId_cpd00004 + BacteroidIId_cpd00447 in the cytosol. Choline dehydrogenase, encoded by BacteroidIId_smc00093.
- BacteroidIId_cpd00003 + BacteroidIId_cpd00100 ⇌ BacteroidIId_cpd00067 + BacteroidIId_cpd00004 + BacteroidIId_cpd00157 in the cytosol. Glycerol NAD oxidoreductase, encoded by BacteroidIId_smc02038.
- BacteroidIId_cpd00003 + BacteroidIId_cpd00100 ⇌ BacteroidIId_cpd00067 + BacteroidIId_cpd00004 + BacteroidIId_cpd00448 in the cytosol. Glycerol NAD oxidoreductase, encoded by BacteroidIId_smc00105 or BacteroidIId_smc00680 or BacteroidIId_smc01816 or BacteroidIId_sma1296 or BacteroidIId_smc04270 or BacteroidIId_sma0263 or BacteroidIId_smc01582.
- BacteroidIId_cpd00067 + BacteroidIId_cpd00004 + BacteroidIId_cpd00650 → BacteroidIId_cpd00003 + BacteroidIId_cpd00120 in the cytosol. Butanoyl CoA acceptor 2 3 oxidoreductase, encoded by BacteroidIId_sma1400 or BacteroidIId_smc01639 or BacteroidIId_sma2091.
- BacteroidIId_cpd00001 + BacteroidIId_cpd00003 + BacteroidIId_cpd00309 → BacteroidIId_cpd00067 + BacteroidIId_cpd00004 + BacteroidIId_cpd00300 in the cytosol. Xanthine dehydrogenase, encoded by (BacteroidIId_smb21286 or BacteroidIId_smb21011) and (BacteroidIId_smb21287 or BacteroidIId_smb20846).
- BacteroidIId_cpd00003 + BacteroidIId_cpd00223 ⇌ BacteroidIId_cpd00067 + BacteroidIId_cpd00004 + BacteroidIId_cpd00145 in the cytosol. D-Glycerate:NADP+ 2-oxidoreductase, encoded by BacteroidIId_smc04389 or BacteroidIId_smb20678 or BacteroidIId_sma1406.
- BacteroidIId_cpd00003 + BacteroidIId_cpd00465 ⇌ BacteroidIId_cpd00067 + BacteroidIId_cpd00004 + BacteroidIId_cpd00596 in the cytosol. S Ureidoglycolate NAD oxidoreductase, encoded by BacteroidIId_sma1459.
- BacteroidIId_cpd00003 + BacteroidIId_cpd00573 ⇌ BacteroidIId_cpd00067 + BacteroidIId_cpd00004 + BacteroidIId_cpd00781 in the cytosol. L Idonate NAD oxidoreductase, encoded by BacteroidIId_sma0512 or BacteroidIId_smb20445.
- BacteroidIId_cpd00004 + 2 BacteroidIId_cpd00007 + 2 BacteroidIId_cpd00418 ⇌ BacteroidIId_cpd00067 + BacteroidIId_cpd00003 + 2 BacteroidIId_cpd00209 in the cytosol. nitric oxide NADPH2 oxygen oxidoreductase, encoded by BacteroidIId_sma1191.
- BacteroidIId_cpd00001 + BacteroidIId_cpd00003 + BacteroidIId_cpd00447 → 2 BacteroidIId_cpd00067 + BacteroidIId_cpd00004 + BacteroidIId_cpd00540 in the cytosol. Betaine aldehyde dehydrogenase, encoded by BacteroidIId_smc00094.
- BacteroidIId_cpd00003 + BacteroidIId_cpd12225 ⇌ BacteroidIId_cpd00067 + BacteroidIId_cpd00004 + BacteroidIId_cpd12005 in the cytosol. dihydrolipoylprotein NAD oxidoreductase, encoded by BacteroidIId_smc02048 and BacteroidIId_smc02049.
- BacteroidIId_cpd00067 + BacteroidIId_cpd00004 + BacteroidIId_cpd15560 → BacteroidIId_cpd00003 + BacteroidIId_cpd15561 in the cytosol. NADH dehydrogenase ubiquinone 8, encoded by BacteroidIId_smc04452 or BacteroidIId_smb20861.
- BacteroidIId_cpd00001 + BacteroidIId_cpd00003 + BacteroidIId_cpd00071 → 2 BacteroidIId_cpd00067 + BacteroidIId_cpd00004 + BacteroidIId_cpd00029 in the cytosol. Acetaldehyde NAD oxidoreductase, encoded by BacteroidIId_sma0796 or BacteroidIId_sma0220.
- BacteroidIId_cpd00001 + BacteroidIId_cpd00293 ⇌ BacteroidIId_cpd00029 + BacteroidIId_cpd00288 in the cytosol. N-Acetyl-D-glucosamine-6-phosphate amidohydrolase, encoded by BacteroidIId_smc02878.
- 2 BacteroidIId_cpdRHBC3 + BacteroidIId_cpd01107 ⇌ 2 BacteroidIId_cpd00029 + BacteroidIId_cpdRHBC4 in the cytosol. Rhizobactin 1021 synthase, encoded by BacteroidIId_sma2339.
- BacteroidIId_cpd00001 + BacteroidIId_cpdNFIM4 ⇌ BacteroidIId_cpd00067 + BacteroidIId_cpd00029 + BacteroidIId_cpdNFIM5 in the cytosol. Nod factor backbone deacetylase, encoded by BacteroidIId_sma0868.
- BacteroidIId_cpd00137 ⇌ BacteroidIId_cpd00032 + BacteroidIId_cpd00029 in the cytosol. Citrate oxaloacetate lyase pro 3S CH2COO acetate, encoded by BacteroidIId_smc03793.
- BacteroidIId_cpd00006 + BacteroidIId_cpd00108 ⇌ BacteroidIId_cpd00005 + BacteroidIId_cpd00067 + BacteroidIId_cpd02143 in the cytosol. Galactose dehydrogenase, encoded by BacteroidIId_smc00588 or BacteroidIId_smc00880.
- BacteroidIId_cpd00005 + BacteroidIId_cpd11420 → BacteroidIId_cpd00006 + BacteroidIId_cpd11421 in the cytosol. Thioredoxin reductase, encoded by BacteroidIId_smc01224 and BacteroidIId_smc02761.
- BacteroidIId_cpd00006 + BacteroidIId_cpd00001 + BacteroidIId_cpd00199 → BacteroidIId_cpd00005 + 2 BacteroidIId_cpd00067 + BacteroidIId_cpd00036 in the cytosol. Succinate semialdehyde dehydrogenase, encoded by BacteroidIId_sma0260 or BacteroidIId_smb21185 or BacteroidIId_sma0805 or BacteroidIId_smc02780 or BacteroidIId_smb20424 or BacteroidIId_sma1848.
- BacteroidIId_cpd00005 + BacteroidIId_cpd00007 + BacteroidIId_cpd00726 ⇌ BacteroidIId_cpd00006 + BacteroidIId_cpd00001 + BacteroidIId_cpdRHBC1 in the cytosol. 1 3-diaminopropane monooxygenase, encoded by BacteroidIId_sma2408.
- BacteroidIId_cpd00001 + BacteroidIId_cpdPG25 → BacteroidIId_cpd00067 + BacteroidIId_cpd00009 + BacteroidIId_cpdPG26 in the cytosol. Phosphatidylglycerol phosphatase (C34:1 2), encoded by BacteroidIId_smc04406.
- BacteroidIId_cpd00001 + BacteroidIId_cpd02143 ⇌ BacteroidIId_cpd00067 + BacteroidIId_cpd00653 in the cytosol. D-Galactono-1 4-lactone lactonate, encoded by BacteroidIId_smc00883.
- BacteroidIId_cpd00001 + BacteroidIId_cpd00780 ⇌ BacteroidIId_cpd00067 + BacteroidIId_cpd00106 + BacteroidIId_cpd00142 in the cytosol. Fumarylacetoacetate hydrolase, encoded by BacteroidIId_smc03207.
- BacteroidIId_cpd00001 + BacteroidIId_cpd18011 ⇌ BacteroidIId_cpd00067 + BacteroidIId_cpd01185 in the cytosol. L-fuconolactonase, encoded by BacteroidIId_smb21110.
- BacteroidIId_cpd00001 + BacteroidIId_cpd00759 ⇌ BacteroidIId_cpd00067 + BacteroidIId_cpd00047 + BacteroidIId_cpd00042 in the cytosol. S-Formylglutathione hydrolase, encoded by BacteroidIId_smc20171.
- BacteroidIId_cpd00042 + BacteroidIId_cpd00055 ⇌ BacteroidIId_cpd09879 in the cytosol. S-(hydroxymethyl)glutathione synthase, encoded by BacteroidIId_smb20186.
- BacteroidIId_cpd02182 ⇌ BacteroidIId_cpd00042 + BacteroidIId_cpd00428 in the cytosol. S Lactoylglutathione methylglyoxal lyase isomerizing, encoded by BacteroidIId_smc00290.
- 2 BacteroidIId_cpd00067 [cytosol] + BacteroidIId_cpd15561 [cytosol] + BacteroidIId_cpd00209 [extracellular space] → BacteroidIId_cpd15560 [cytosol] + 2 BacteroidIId_cpd00067 [compartment p] + BacteroidIId_cpd00001 [extracellular space] + BacteroidIId_cpd00075 [extracellular space]. Nitrate reductase periplasm, encoded by BacteroidIId_sma1236 and BacteroidIId_sma1233 and BacteroidIId_sma1232 and BacteroidIId_sma1239 and BacteroidIId_sma1241 and BacteroidIId_sma1240.
- BacteroidIId_cpd00001 [cytosol] ⇌ BacteroidIId_cpd00001 [extracellular space]. H2O (water) transport via diffusion, encoded by BacteroidIId_Spontaneous_4.
- BacteroidIId_cpd00109 [cytosol] + BacteroidIId_cpd00001 [extracellular space] + BacteroidIId_cpd00418 [extracellular space] ⇌ 2 BacteroidIId_cpd00067 [compartment p] + BacteroidIId_cpd00110 [cytosol] + BacteroidIId_cpd00075 [extracellular space]. Nitrite reductase   NO2, encoded by BacteroidIId_sma1250 and BacteroidIId_sma1247.
- BacteroidIId_cpd00067 [compartment p] + BacteroidIId_cpd00205 [extracellular space] → BacteroidIId_cpd00067 [cytosol] + BacteroidIId_cpd00205 [cytosol]. K (potassium) transport via proton symport, encoded by (BacteroidIId_smc00937 and BacteroidIId_smc01046) or BacteroidIId_smc00873.
- 2 BacteroidIId_cpd00067 [cytosol] + 2 BacteroidIId_cpd00110 [cytosol] + BacteroidIId_cpd00659 [extracellular space] → 2 BacteroidIId_cpd00109 [cytosol] + BacteroidIId_cpd00001 [extracellular space] + BacteroidIId_cpd00528 [extracellular space]. Nitrogen oxidoreductase N2O forming, encoded by BacteroidIId_sma1182 and BacteroidIId_sma1183 and BacteroidIId_sma1184 and BacteroidIId_sma1185 and BacteroidIId_sma1186 and BacteroidIId_sma1188.